Gut microbiome atlas model msp_0429: Propanoate metabolism
Organism: Alistipes timonensis (metagenomic species pangenome msp_0429)
8 reactions.
The model file names no subsystems; reactions are grouped by the subsystem or pathway that their identifiers have in BiGG, VMH, KEGG or MetaCyc, so a group may be only a fragment of its pathway.

reaction | equation | compartment | EC | gene rule | PMID
Propinol adenylate:CoA ligase (AMP-forming) | CoA + Propionyladenylate -> AMP + Propionyl-CoA | cytosol | 6.2.1.1, 6.2.1.17 | - | -
Propanoyl-CoA:(acceptor) 2,3-oxidoreductase | Propionyl-CoA + Electron-transferring flavoprotein <-> Acrylyl-CoA + Reduced electron-transferring flavoprotein | cytosol | 1.3.99.3 | - | -
Glycerone-phosphate phospho-lyase | Glycerone-phosphate -> Phosphate + H+ + 2-Oxopropanal | cytosol | 4.2.3.3 | - | -
aldose reductase (methylglyoxal) | NADPH + H+ + 2-Oxopropanal -> NADP + Acetol | cytosol | 1.1.1.- | - | -
ATP:acetate phosphotransferase | ADP + Propionyl phosphate -> ATP + H+ + Propionate | cytosol | 2.7.2.1, 2.7.2.15 | - | -
Propanoate:CoA ligase (AMP-forming) | PPi + Propionyladenylate -> ATP + H+ + Propionate | cytosol | 6.2.1.1, 6.2.1.17 | - | -
Acetoacetyl-CoA:acetate CoA-transferase | Acetate + Acetoacetyl-CoA <-> Acetyl-CoA + Acetoacetate | cytosol | 2.8.3.8 | - | -
Propane-1,2-diol:NAD+ oxidoreductase | NADH + H+ + L-Lactaldehyde -> NAD + 1,2-Propanediol | cytosol | 1.1.1.77 | - | -